SRR9220400.asm1 (Gibbons-Lab/2021_microbiome_course_data): Phenylalanine, tyrosine and tryptophan biosynthesis
Organism: an organism or community that the file does not name
8 reactions and 8 genes.
The model file names no subsystems; reactions are grouped by the subsystem or pathway that their identifiers have in BiGG, VMH, KEGG or MetaCyc, so a group may be only a fragment of its pathway.

- Chorismate + Ammonium => Anthranilate + H2O + H+ + Pyruvate in the cytosol. Anthranilate synthase 2 (EC 4.1.3.27), encoded by k141_26_11 or k141_41_191 or (k141_26_10 and k141_26_11) or (k141_26_11 and k141_41_191). KEGG R00985; MetaNetX MNXR95844.
- L-Glutamate + H+ + Prephenate <=> L-Arogenate + 2-Oxoglutarate in the cytosol. Prephenate transaminase, encoded by k141_132_146.
- L-Arogenate => CO2 + H2O + L-Phenylalanine in the cytosol. L-Arogenate hydro-lyase (EC 4.2.1.51, 4.2.1.91), encoded by k141_139_6. Rhea 12536, 12537; KEGG R00691; MetaNetX MNXR95958.
- L-Phenylalanine <=> D-phenylalanine + 2 H+ in the cytosol. Phenylalanine racemase, no gene assigned.
- Pyrroloquinoline-quinone + Quinate <=> 3-Dehydroquinate + Reduced pyrroloquinoline-quinone in the cytosol. Quinate dehydrogenase  pyrroloquinoline quinone (EC 1.1.5.8, 1.1.99.25), encoded by k141_139_287. KEGG R01873; MetaNetX MNXR103395.
- NADP+ + Quinate <=> 3-Dehydroquinate + H+ + NADPH in the cytosol. Quinate dehydrogenase  NADP, encoded by k141_9_45.
- Pyrroloquinoline-quinone + Shikimate <=> 3-Dehydroshikimate + Reduced pyrroloquinoline-quinone in the cytosol. QSDH, encoded by k141_139_287.
- 3-Dehydroshikimate + H+ + NADH => NAD+ + Shikimate in the cytosol. SKDH_1, encoded by k141_130_81.

Genes: k141_26_11, k141_41_191, k141_26_10, k141_132_146, k141_139_6, k141_139_287, k141_9_45, k141_130_81